Fatty Acid Degradation in Corynebacterium diphtheriae
Subsystem of 1717.498 (emmamglass/PATHGENN), a genome-scale metabolic model of Corynebacterium diphtheriae. It holds 5 reactions and 10 genes.
The model file names no subsystems; reactions are grouped by the subsystem or pathway that their identifiers have in BiGG, VMH, KEGG or MetaCyc, so a group may be only a fragment of its pathway.
The model names genes by KEGG entries, such as clw:CLAC_11660. These are probably homologs, not this organism's own genes.

1. Acetyl-Coa C-Acyltransferase, Putative / 3-Ketoacyl-Coa Thiolase, Putative, EC 2.3.1.9
   2 Acetyl-CoA <-> Acetoacetyl-CoA + CoA  (cytosol)
   Genes: clw:CLAC_11660 or coa:DR71_926 or cdh:CDB402_1986

2. Long-Chain-3-Hydroxyacyl-Coa Dehydrogenase, EC 1.1.1.211, 1.1.1.35
   NAD + (S)-3-Hydroxybutyryl-CoA <-> NADH + H+ + Acetoacetyl-CoA  (cytosol)
   Genes: cbw:RR42_s3042

3. primary_alcohol:NAD+ oxidoreductase, EC 1.1.1.1, 1.1.1.71
   1-Alcohol + NAD <-> NADH + H+ + RCHO  (cytosol)
   Genes: cde:CDHC02_2010 or nzo:SAMEA4504057_0298

4. Butanoyl-CoA:oxygen 2-oxidoreductase, EC 1.3.3.6, 1.3.8.1, 1.3.99.-
   FAD + Butyryl-CoA <-> Crotonyl-CoA + FADH2  (cytosol)
   Genes: fnu:FN1424

5. Probable Enoyl-Coa Hydratase/Isomerase, EC 4.2.1.-, 4.2.1.17, 4.2.1.55
   Crotonyl-CoA + H2O <-> (S)-3-Hydroxybutyryl-CoA  (cytosol)
   Genes: cdp:CD241_0797 or cdz:CD31A_0823 or dex:HWD60_13890

Genes: clw:CLAC_11660, coa:DR71_926, cdh:CDB402_1986, cdp:CD241_0797, cdz:CD31A_0823, dex:HWD60_13890, cbw:RR42_s3042, cde:CDHC02_2010, nzo:SAMEA4504057_0298, fnu:FN1424